sulfolipid synthesis, prokaryotic pathway in Arabidopsis thaliana
Subsystem of ArabidopsisCoreModel (emilpaulitz/PCM), a genome-scale metabolic model of Arabidopsis thaliana. It holds 3 reactions and 4 genes.

- [GL0201] DG(18:1(9Z)/16:0), prokaryotic [chloroplastMembrane] + UDP-6-sulfoquinovose [chloroplast] => H+ [chloroplast] + Uridine diphosphate [chloroplast] + [GL0501] SQDG(18:1(9Z)/16:0), prokaryotic [chloroplastMembrane]. sulfoquinovosyl transferase (EC 2.4.1.-), encoded by SQD2 [At5g01220].
- 2 H+ [chloroplast] + O2 [chloroplast] + 2 Reduced ferredoxin [chloroplast] + [GL0501] SQDG(18:1(9Z)/16:0), prokaryotic [chloroplastMembrane] => 2 H2O [chloroplast] + 2 Oxidized ferredoxin [chloroplast] + [GL0501] SQDG(18:2(9Z,12Z)/16:0), prokaryotic [chloroplastMembrane]. omega-6 fatty acid desaturase, chloroplastic (EC 1.14.19.23), encoded by FAD6 [At4g30950].
- 2 H+ [chloroplast] + O2 [chloroplast] + 2 Reduced ferredoxin [chloroplast] + [GL0501] SQDG(18:2(9Z,12Z)/16:0), prokaryotic [chloroplastMembrane] => 2 H2O [chloroplast] + 2 Oxidized ferredoxin [chloroplast] + [GL0501] SQDG(18:3(9Z,12Z,15Z)/16:0), prokaryotic [chloroplastMembrane]. sn-2 acyl-lipid omega-3 desaturase, chloroplastic (EC 1.14.19.35), encoded by FAD7 [At3g11170] or FAD8 [At5g05580].